# Thiamine metabolism - Listeria monocytogenes R479a (serotype 1/2a)
KEGG pathway lmr00730
Organism: Listeria monocytogenes R479a (serotype 1/2a) (Prokaryotes > Bacteria > Bacilli > Listeria)
The steps and any description are KEGG's general ones. This genome's genes are matched to them by orthology.
Class: Metabolism > Metabolism of cofactors and vitamins

## Thiamine salvage pathway, HMP/HET => TMP (module M00899, complete in this genome)
Step 1: 5-(2-Hydroxyethyl)-4-methylthiazole => 4-Methyl-5-(2-phosphooxyethyl)thiazole. ATP + 5-(2-Hydroxyethyl)-4-methylthiazole <=> ADP + 4-Methyl-5-(2-phosphooxyethyl)thiazole (R04448, EC 2.7.1.50). Catalysed by hydroxyethylthiazole kinase: thiM (LMR479A_0329).
Step 2: New starting compound: 4-Amino-5-hydroxymethyl-2-methylpyrimidine => 4-Amino-2-methyl-5-(phosphooxymethyl)pyrimidine. ATP + 4-Amino-5-hydroxymethyl-2-methylpyrimidine <=> ADP + 4-Amino-2-methyl-5-(phosphooxymethyl)pyrimidine (R03471, EC 2.7.1.49). Catalysed by hydroxymethylpyrimidine/phosphomethylpyrimidine kinase: thiD (LMR479A_0330).
Step 3: 4-Amino-2-methyl-5-(phosphooxymethyl)pyrimidine => 4-Amino-5-hydroxymethyl-2-methylpyrimidine diphosphate. ATP + 4-Amino-2-methyl-5-(phosphooxymethyl)pyrimidine <=> ADP + 4-Amino-5-hydroxymethyl-2-methylpyrimidine diphosphate (R04509, EC 2.7.4.7). Catalysed by hydroxymethylpyrimidine/phosphomethylpyrimidine kinase: thiD.
Step 4: 4-Amino-5-hydroxymethyl-2-methylpyrimidine diphosphate + 4-Methyl-5-(2-phosphooxyethyl)thiazole => Thiamin monophosphate. 4-Amino-5-hydroxymethyl-2-methylpyrimidine diphosphate + 4-Methyl-5-(2-phosphooxyethyl)thiazole <=> Diphosphate + Thiamin monophosphate (R03223, EC 2.5.1.3). Catalysed by thiamine-phosphate pyrophosphorylase: thiE (LMR479A_0331).

## Further reactions
  Adenylyl-[sulfur-carrier protein] => Thiocarboxy-[sulfur-carrier protein]. [Enzyme]-S-sulfanylcysteine + Adenylyl-[sulfur-carrier protein] + Reduced acceptor <=> AMP + Thiocarboxy-[sulfur-carrier protein] + [Enzyme]-cysteine + Acceptor (R07461, EC 2.8.1.4). Catalysed by tRNA uracil 4-sulfurtransferase: thiI (LMR479A_1686).
  4-Amino-5-hydroxymethyl-2-methylpyrimidine diphosphate + 2-(2-Carboxy-4-methylthiazol-5-yl)ethyl phosphate => Thiamin monophosphate. 4-Amino-5-hydroxymethyl-2-methylpyrimidine diphosphate + 2-(2-Carboxy-4-methylthiazol-5-yl)ethyl phosphate <=> Thiamin monophosphate + Diphosphate + CO2 (R10712, EC 2.5.1.3). Catalysed by thiamine-phosphate pyrophosphorylase: thiE.
  Thiamin monophosphate => Thiamine. Thiamin monophosphate + H2O <=> Thiamine + Orthophosphate (R02135, EC 3.1.3.100). Catalysed by ribosome biogenesis GTPase / thiamine phosphate phosphatase: rsgA (LMR479A_1418), cpgA (LMR479A_1929).
  Thiamine => Thiamin diphosphate. ATP + Thiamine <=> AMP + Thiamin diphosphate (R00619, EC 2.7.6.2). Catalysed by thiamine pyrophosphokinase: thiN (LMR479A_1927).
  Thiamin diphosphate => Thiamin monophosphate. Thiamin diphosphate + H2O <=> Thiamin monophosphate + Orthophosphate (R00615, EC 3.6.1.-). Catalysed by ribosome biogenesis GTPase / thiamine phosphate phosphatase: rsgA, cpgA.
  Thiamin diphosphate => Thiamin triphosphate. Thiamin diphosphate + ADP <=> Thiamin triphosphate + AMP (R11319, EC 2.7.4.3). Catalysed by adenylate kinase: adk (LMR479A_2746).
  Thiamine => 4-Amino-5-hydroxymethyl-2-methylpyrimidine + 5-(2-Hydroxyethyl)-4-methylthiazole. Thiamine + H2O <=> 4-Amino-5-hydroxymethyl-2-methylpyrimidine + 5-(2-Hydroxyethyl)-4-methylthiazole + H+ (R02133, EC 3.5.99.2). Catalysed by thiaminase (transcriptional activator TenA): LMR479A_0328.
  4-Amino-5-aminomethyl-2-methylpyrimidine => 4-Amino-5-hydroxymethyl-2-methylpyrimidine. 4-Amino-5-aminomethyl-2-methylpyrimidine + H2O <=> 4-Amino-5-hydroxymethyl-2-methylpyrimidine + Ammonia (R09993, EC 3.5.99.2). Catalysed by thiaminase (transcriptional activator TenA): LMR479A_0328.
  D-Glyceraldehyde 3-phosphate + Pyruvate => 1-Deoxy-D-xylulose 5-phosphate. Pyruvate + D-Glyceraldehyde 3-phosphate <=> 1-Deoxy-D-xylulose 5-phosphate + CO2 (R05636, EC 2.2.1.7). Catalysed by 1-deoxy-D-xylulose-5-phosphate synthase: dxs (LMR479A_1452).
  [Enzyme]-cysteine + L-Cysteine => [Enzyme]-S-sulfanylcysteine. [Enzyme]-cysteine + L-Cysteine <=> [Enzyme]-S-sulfanylcysteine + L-Alanine (R07460, EC 2.8.1.7). Catalysed by cysteine desulfurase: iscSA (LMR479A_1606), iscSB (LMR479A_1687), nifS (LMR479A_2132).

## Modules complete in this genome
  Thiamine salvage pathway, HMP/HET => TMP (M00899)
